One subsystem of FNED7-bin-3 (celawson87/reverseEcology), a genome-scale metabolic model of an organism or community that the file does not name: 3 reactions and 1 gene.
The model file names no subsystems; reactions are grouped by the subsystem or pathway that their identifiers have in BiGG, VMH, KEGG or MetaCyc, so a group may be only a fragment of its pathway.

1. rxn07680, EC 1.1.1.211, 1.1.1.35
   NAD + 3-Hydroxy-OPC8-CoA ⇌ NADH + H+ + 3-Oxo-OPC8-CoA  (cytosol)
   Genes: FNED7-bin-3_CDS_4712

2. rxn07688, EC 1.1.1.211, 1.1.1.35
   NAD + 3-Hydroxy-OPC4-CoA ⇌ NADH + H+ + 3-Oxo-OPC4-CoA  (cytosol)
   Genes: FNED7-bin-3_CDS_4712

3. rxn07684, EC 1.1.1.211, 1.1.1.35
   NAD + 3-Hydroxy-OPC6-CoA ⇌ NADH + H+ + 3-Oxo-OPC6-CoA  (cytosol)
   Genes: FNED7-bin-3_CDS_4712

Subsystem: alpha-Linolenic acid metabolism